NT5046 (franciscozorrilla/melanie_screen_GEMs): Transport, extracellular
Organism: an organism or community that the file does not name
50 reactions and 28 genes.
The model file names no subsystems; reactions are grouped by the subsystem or pathway that their identifiers have in BiGG, VMH, KEGG or MetaCyc, so a group may be only a fragment of its pathway.

- 4-Aminobutanoate [extracellular space] + H+ [extracellular space] <=> 4-Aminobutanoate [cytosol] + H+ [cytosol]. 4 aminobutyrate reversible transport in via proton symport, no gene assigned.
- Acetaldehyde [extracellular space] <=> Acetaldehyde [cytosol]. Acetaldehyde reversible transport, spontaneous (no gene).
- Phosphoenolpyruvate [cytosol] + N-Acetyl-D-mannosamine [extracellular space] => N-Acetyl-D-mannosamine 6-phosphate [cytosol] + Pyruvate [cytosol]. N-acetyl-D-mannosamine transport via PTS, encoded by NZ_CP027002_1_1806 and NZ_CP027002_1_1807 and NZ_CP027002_1_195 and NZ_CP027002_1_196 and NZ_CP027002_1_2547.
- L-Alanine [extracellular space] + H+ [extracellular space] <=> L-Alanine [cytosol] + H+ [cytosol]. L alanine reversible transport via proton symport, encoded by NZ_CP027002_1_1559.
- L-Alanine [extracellular space] + Sodium [extracellular space] => L-Alanine [cytosol] + Sodium [cytosol]. Alanine-Sodium symporter, encoded by NZ_CP027002_1_1072.
- D Arabinose [extracellular space] <=> D Arabinose [cytosol]. D arabinose reversible transport, no gene assigned.
- Benzoate [extracellular space] <=> Benzoate [cytosol]. Benzoate transport (diffusion), spontaneous (no gene).
- 1,5-Diaminopentane [cytosol] + H+ [extracellular space] + L-Lysine [extracellular space] => H+ [cytosol] + L-Lysine [cytosol] + 1,5-Diaminopentane [extracellular space]. Lysine/Cadaverine antiporter, no gene assigned.
- Choline [extracellular space] + H+ [extracellular space] <=> Choline [cytosol] + H+ [cytosol]. Choline transport via proton symport, no gene assigned.
- CO2 [extracellular space] <=> CO2 [cytosol]. CO2 transporter via diffusion, spontaneous (no gene).
- Carbon monoxide [cytosol] <=> Carbon monoxide [extracellular space]. CO transporter via diffusion, no gene assigned.
- Gamma-butyrobetaine [cytosol] + L-Carnitine [extracellular space] => L-Carnitine [cytosol] + Gamma-butyrobetaine [extracellular space]. Carnitine/butyrobetaine antiporter, no gene assigned.
- ATP [cytosol] + H2O [cytosol] + Meso-2,6-Diaminoheptanedioate [extracellular space] => Meso-2,6-Diaminoheptanedioate [cytosol] + ADP [cytosol] + H+ [cytosol] + Phosphate [cytosol]. M-diaminopimelic acid ABC transport, no gene assigned.
- Deoxycytidine [extracellular space] + H+ [extracellular space] => Deoxycytidine [cytosol] + H+ [cytosol]. Deoxycytidine transport in via proton symport, no gene assigned.
- ATP [cytosol] + H2O [cytosol] + Deoxyribose [extracellular space] => ADP [cytosol] + H+ [cytosol] + Phosphate [cytosol] + Deoxyribose [cytosol]. Deoxyribose transport via ABC system, encoded by NZ_CP027002_1_2427 and NZ_CP027002_1_2428 and NZ_CP027002_1_2429 and NZ_CP027002_1_2430.
- Ethanolamine [extracellular space] <=> Ethanolamine [cytosol]. Ethanolamine transport via diffusion  extracellular, no gene assigned.
- Phosphoenolpyruvate [cytosol] + D-Fructose [extracellular space] => D-Fructose 6-phosphate [cytosol] + Pyruvate [cytosol]. Fructose transport via PEP:Pyr PTS (f6p generating), encoded by NZ_CP027002_1_1806 and NZ_CP027002_1_1807 and NZ_CP027002_1_195 and NZ_CP027002_1_196 and NZ_CP027002_1_2547.
- L-Fucose [extracellular space] + H+ [extracellular space] <=> L-Fucose [cytosol] + H+ [cytosol]. L-fucose transport via proton symport, no gene assigned.
- D-Glucose [extracellular space] + H+ [extracellular space] => D-Glucose [cytosol] + H+ [cytosol]. D-glucose transport in via proton symport, encoded by NZ_CP027002_1_2880.
- Glycolate [extracellular space] + H+ [extracellular space] <=> Glycolate [cytosol] + H+ [cytosol]. Glycolate transport via proton symport, reversible, no gene assigned.
- Reduced glutathione [extracellular space] => Reduced glutathione [cytosol]. Glutathione transport, no gene assigned.
- Guanine [extracellular space] + H+ [extracellular space] => Guanine [cytosol] + H+ [cytosol]. Guanine reversible transport via proton symport, encoded by NZ_CP027002_1_573.
- H2O [extracellular space] <=> H2O [cytosol]. H2O transport via diffusion, spontaneous (no gene).
- Hydrogen sulfide [extracellular space] <=> Hydrogen sulfide [cytosol]. H2St, spontaneous (no gene).
- H+ [extracellular space] + Hypoxanthine [extracellular space] => H+ [cytosol] + Hypoxanthine [cytosol]. Hypoxanthine reversible transport via proton symport, encoded by NZ_CP027002_1_573.
- H+ [extracellular space] + L-Idonate [extracellular space] <=> H+ [cytosol] + L-Idonate [cytosol]. L-idonate transport via proton symport, reversible (EC 3.6.3), no gene assigned.
- H+ [extracellular space] + Potassium [extracellular space] => H+ [cytosol] + Potassium [cytosol]. Potassium reversible transport  via proton symport, encoded by NZ_CP027002_1_1078 or NZ_CP027002_1_2535 or NZ_CP027002_1_2536 or (NZ_CP027002_1_1194 and NZ_CP027002_1_2536).
- ATP [cytosol] + H2O [cytosol] + Maltopentaose [extracellular space] => ADP [cytosol] + H+ [cytosol] + Maltopentaose [cytosol] + Phosphate [cytosol]. Maltopentaose transport via ABC system, encoded by NZ_CP027002_1_1751 and NZ_CP027002_1_2323.
- ATP [cytosol] + H2O [cytosol] + Maltotetraose [extracellular space] => ADP [cytosol] + H+ [cytosol] + Maltotetraose [cytosol] + Phosphate [cytosol]. Maltotetraose transport via ABC system (EC 3.6.3), encoded by (NZ_CP027002_1_1212 and NZ_CP027002_1_1666) or (NZ_CP027002_1_1751 and NZ_CP027002_1_2323).
- H+ [extracellular space] + D-Mannose [extracellular space] => H+ [cytosol] + D-Mannose [cytosol]. D mannose transport in via proton symport, encoded by NZ_CP027002_1_2880.
- H+ [extracellular space] + Melibiose [extracellular space] => H+ [cytosol] + Melibiose [cytosol]. Melibiose transport in via symport, encoded by NZ_CP027002_1_2202.
- Methanol [extracellular space] <=> Methanol [cytosol]. Methanol diffusion, no gene assigned.
- Sodium [cytosol] + H+ [extracellular space] => H+ [cytosol] + Sodium [extracellular space]. Sodium proton antiporter  HNA is 11, encoded by NZ_CP027002_1_1135 or NZ_CP027002_1_1335 or NZ_CP027002_1_1769.
- Nicotinamide [extracellular space] => Nicotinamide [cytosol]. Nicotinamide acid uptake, no gene assigned.
- Ammonium [extracellular space] <=> Ammonium [cytosol]. Ammonia reversible transport, encoded by NZ_CP027002_1_1125 (can also be spontaneous).
- NMN [extracellular space] => NMN [cytosol]. NMN permease, encoded by NZ_CP027002_1_3148.
- H2O [cytosol] + NMN [extracellular space] => H+ [cytosol] + Nicotinamide [cytosol] + Alpha-D-Ribose 5-phosphate [cytosol]. NMN transport via NMN glycohydrolase (EC 3.2.2.14), no gene assigned.
- H+ [extracellular space] + NMN [extracellular space] => H+ [cytosol] + NMN [cytosol]. Nmntp, encoded by NZ_CP027002_1_3148.
- Nitric oxide [extracellular space] <=> Nitric oxide [cytosol]. NO transport (diffusion), no gene assigned.
- O2 [extracellular space] <=> O2 [cytosol]. O2 transport  diffusion, spontaneous (no gene).
- H+ [extracellular space] + Phosphate [extracellular space] <=> H+ [cytosol] + Phosphate [cytosol]. Phosphate reversible transport via symport, encoded by NZ_CP027002_1_1192.
- H+ [extracellular space] + (R)-Pantothenate [extracellular space] <=> H+ [cytosol] + (R)-Pantothenate [cytosol]. Pantothenate reversible transport via proton symport, no gene assigned.
- Sodium [extracellular space] + (R)-Pantothenate [extracellular space] <=> Sodium [cytosol] + (R)-Pantothenate [cytosol]. Pantothenate sodium symporter, no gene assigned.
- Spermidine [cytosol] + H+ [extracellular space] => H+ [cytosol] + Spermidine [extracellular space]. Spermidine transport out via proton antiport, no gene assigned.
- H+ [extracellular space] + Thiamin [extracellular space] => H+ [cytosol] + Thiamin [cytosol]. Thiamine transport in via proton symport, no gene assigned.
- Urea [extracellular space] <=> Urea [cytosol]. Urea transport via facilitate diffusion, no gene assigned.
- H+ [extracellular space] + Xanthosine [extracellular space] <=> H+ [cytosol] + Xanthosine [cytosol]. Xanthosine transport in via proton symport, no gene assigned.
- Succinate [cytosol] + Citrate [extracellular space] => Citrate [cytosol] + Succinate [extracellular space]. Citrate transport via succinate antiport, no gene assigned.
- H+ [extracellular space] + Succinate [extracellular space] <=> H+ [cytosol] + Succinate [cytosol]. Succinate transport via proton symport, no gene assigned.
- Succinate [cytosol] + H+ [extracellular space] => H+ [cytosol] + Succinate [extracellular space]. Succinate transport out via proton antiport, no gene assigned.

Genes: NZ_CP027002_1_1806, NZ_CP027002_1_1807, NZ_CP027002_1_195, NZ_CP027002_1_196, NZ_CP027002_1_2547, NZ_CP027002_1_1559, NZ_CP027002_1_1072, NZ_CP027002_1_2427, NZ_CP027002_1_2428, NZ_CP027002_1_2429, NZ_CP027002_1_2430, NZ_CP027002_1_2880, NZ_CP027002_1_573, NZ_CP027002_1_1078, NZ_CP027002_1_2535, NZ_CP027002_1_2536, NZ_CP027002_1_1194, NZ_CP027002_1_1751, NZ_CP027002_1_2323, NZ_CP027002_1_1212, NZ_CP027002_1_1666, NZ_CP027002_1_2202, NZ_CP027002_1_1135, NZ_CP027002_1_1335, NZ_CP027002_1_1769, NZ_CP027002_1_1125, NZ_CP027002_1_3148, NZ_CP027002_1_1192